beta-Alanine metabolism in Yarrowia lipolytica
Subsystem of Genome-scale model of Yarrowia lipolytica W29 (yhong075-sketch/iyali26_gem), a genome-scale metabolic model of Yarrowia lipolytica. It holds 7 reactions and 11 genes.

- H2O [cytoplasm] + spermidine [cytoplasm] + ubiquinone-9 [mitochondria] -> 4-aminobutanal [cytoplasm] + trimethylenediamine [cytoplasm] + ubiquinol-9 [mitochondria]. deoxyhypusine synthase, cytosolic/mitochondrial (EC 1.5.99.6, 2.5.1.46), encoded by COBRAProtein270 [YALI1B01084g].
- H2O + oxygen + trimethylenediamine + H+_p+1 -> ammonium + 3-aminopropanal + hydrogen peroxide in the cytoplasm. primary-amine oxidase (EC 1.4.3.-), encoded by YALI1_C25512g [YALI1C25512g] or YALI1_C31510g [YALI1C31510g].
- H2O + NAD + 3-aminopropanal -> NADH + beta-alanine + H+_p+1 in the cytoplasm. aldehyde dehydrogenase (3-aminopropanal, NAD) (EC 1.2.1.3, 1.2.1.-, 1.2.1.19, 1.2.1.5), encoded by YALI1_C04093g [YALI1C04093g] or YALI1_D10197g [YALI1D10197g] or COBRAProtein147 [YALI1E00588g] or YALI1_F06858g [YALI1F06858g].
- H2O + NAD + 3-aminopropanal -> NADH + beta-alanine + H+_p+1 in the cytoplasm. 3-aminopropanal:NAD+ oxidoreductase (EC 1.2.1.-, 1.2.1.19, 1.2.1.3, 1.2.1.5), encoded by YALI1_D10197g [YALI1D10197g] or YALI1_F06858g [YALI1F06858g] or YALI1_B02194g [YALI1B02194g] or YALI1_C04093g [YALI1C04093g] or COBRAProtein147 [YALI1E00588g] or YALI1_F31215g [YALI1F31215g].
- H2O + NAD + 3-aminopropanal -> NADH + beta-alanine + H+_p+1 in the cytoplasm. 3-aminopropanal:NAD+ oxidoreductase (EC 1.2.1.-, 1.2.1.19, 1.2.1.3, 1.2.1.5), encoded by YALI1_B02194g [YALI1B02194g] or YALI1_C04093g [YALI1C04093g] or COBRAProtein147 [YALI1E00588g] or YALI1_F31215g [YALI1F31215g].
- L-aspartate -> carbon dioxide + beta-alanine in the cytoplasm. L-aspartate 1-carboxy-lyase (beta-alanine-forming) (EC 4.1.1.15), encoded by YALI1_F11827g [YALI1F11827g] or YALI1_C23902g [YALI1C23902g].
- H2O + oxygen + spermidine -> hydrogen peroxide + trimethylenediamine + 4-Aminobutyraldehyde in the cytoplasm. Spermidine:(acceptor) oxidoreductase (EC 2.5.1.46), encoded by COBRAProtein270 [YALI1B01084g].

Genes: YALI1_C04093g, YALI1_D10197g, COBRAProtein147, YALI1_F06858g, COBRAProtein270, YALI1_F11827g, YALI1_C23902g, YALI1_B02194g, YALI1_F31215g, YALI1_C25512g, YALI1_C31510g